Channel-type facilitator in an organism or community that the file does not name
Subsystem of SRR9219865.asm1 (Gibbons-Lab/2021_microbiome_course_data), a genome-scale metabolic model of an organism or community that the file does not name. It holds 3 reactions and 10 genes.
The model file names no subsystems; reactions are grouped by the subsystem or pathway that their identifiers have in BiGG, VMH, KEGG or MetaCyc, so a group may be only a fragment of its pathway.

- H+ [extracellular space] + Potassium [cytosol] => H+ [cytosol] + Potassium [extracellular space]. Potassium transport out via proton antiport, encoded by k141_691_90.
- Nitrite [cytosol] <=> Nitrite [extracellular space]. Nitrite transport, extracellular, encoded by k141_1116_30 or k141_197_12 or k141_211_5 or k141_691_42 or k141_691_61.
- Zinc [extracellular space] => Zinc [cytosol]. Cation Diffusion Facilitator (Cdf) Tcdb:2.A.4.2.3, encoded by k141_253_34 or k141_392_50 or k141_418_16 or k141_820_12.

Genes: k141_691_90, k141_1116_30, k141_197_12, k141_211_5, k141_691_42, k141_691_61, k141_253_34, k141_392_50, k141_418_16, k141_820_12